# Cardiolipin Biosynthesis CL(20:3(11Z,14Z,17Z)/18:0/18:1(9Z)/16:0) (SMP0694315)

Organism: Rattus norvegicus
Category: Metabolite Pathway / Metabolic
Propagated by homology from SMP0238401

## Summary
Cardiolipin (CL) is an important component of the inner mitochondrial membrane where it constitutes about 20% of the total lipid composition. It is essential for the optimal function of numerous enzymes that are involved in mitochondrial energy metabolism (Wikipedia). Cardiolipin biosynthesis occurs mainly in the mitochondria, but there also exists an alternative synthesis route for CDP-diacylglycerol that takes place in the endoplasmic reticulum. This second route may supplement this pathway. All membrane-localized enzymes are coloured dark green in the image. First, dihydroxyacetone phosphate (or glycerone phosphate) from glycolysis is used by the cytosolic enzyme glycerol-3-phosphate dehydrogenase [NAD(+)] to synthesize sn-glycerol 3-phosphate. Second, the mitochondrial outer membrane enzyme glycerol-3-phosphate acyltransferase esterifies an acyl-group to the sn-1 position of sn-glycerol 3-phosphate to form 1-acyl-sn-glycerol 3-phosphate (lysophosphatidic acid or LPA). Third, the enzyme 1-acyl-sn-glycerol-3-phosphate acyltransferase converts LPA into phosphatidic acid (PA or 1,2-diacyl-sn-glycerol 3-phosphate) by esterifying an acyl-group to the sn-2 position of the glycerol backbone. PA is then transferred to the inner mitochondrial membrane to continue cardiolipin synthesis. Fourth, magnesium-dependent phosphatidate cytidylyltransferase catalyzes the conversion of PA into CDP-diacylglycerol. Fifth, CDP-diacylglycerol--glycerol-3-phosphate 3-phosphatidyltransferase synthesizes phosphatidylglycerophosphate (PGP). Sixth, phosphatidylglycerophosphatase and protein-tyrosine phosphatase dephosphorylates PGP to form phosphatidylglycerol (PG). Last, cardiolipin synthase catalyzes the synthesis of cardiolipin by transferring a phosphatidyl group from a second CDP-diacylglycerol to PG. It requires a divalent metal cation cofactor.

## References
PMID 15057822, PMID 22673903, PMID 15489334, PMID 15632090